AGORA2 Escherichia coli KTE17: Thiamine metabolism
Organism: Escherichia coli KTE17
15 reactions and 24 genes.

- 5-amino-1-(5-phospho-D-ribosyl)imidazole + H2O → 4-Amino-5-hydroxymethyl-2-methylpyrimidine + glycolaldehyde + 0.5 O2 + phosphate in the cytosol. 4-amino-5-hydroxymethyl-2-methylpyrimidine synthetase, encoded by WE1_RS21860. MetaNetX MNXR80464.
- 4-Amino-5-hydroxymethyl-2-methylpyrimidine + ATP → 4-Amino-2-methyl-5-phosphomethylpyrimidine + ADP + H+ in the cytosol. hydroxymethylpyrimidine kinase (ATP) (EC 2.7.1.49), encoded by WE1_RS10015. MetaNetX MNXR2985.
- 4-Amino-2-methyl-5-phosphomethylpyrimidine + ATP → 2-Methyl-4-amino-5-hydroxymethylpyrimidine diphosphate + ADP in the cytosol. phosphomethylpyrimidine kinase (EC 2.7.4.7), encoded by 1169336.3.2662_18.peg. MetaNetX MNXR69768.
- 2-Methyl-4-amino-5-hydroxymethylpyrimidine diphosphate + 4-Methyl-5-(2-phosphoethyl)-thiazole + H+ → Diphosphate + Thiamin monophosphate in the cytosol. thiamine-phosphate diphosphorylase (EC 2.5.1.3), encoded by WE1_RS21865. MetaNetX MNXR55960.
- H2O + Thiamin monophosphate → phosphate + Thiamin in the cytosol. Thiamin Phosphatase (EC 3.1.3.1, 3.1.3.100, 3.1.3.2), encoded by WP_001524854.1. KEGG R02135; MetaNetX MNXR104823.
- ATP + Thiamin → ADP + H+ + Thiamin monophosphate in the cytosol. thiamine kinase (EC 2.7.1.89), encoded by WE1_RS14770 or WP_001116605.1.
- ATP + Thiamin monophosphate → ADP + Thiamine diphosphate in the cytosol. thiamine-phosphate kinase (EC 2.7.4.16), encoded by WE1_RS17780 or WP_000742109.1.
- 2-Methyl-4-amino-5-hydroxymethylpyrimidine diphosphate + 4-Methyl-5-[2-(phosphonooxy)ethyl]-1,3-thiazole-2-carboxylate + 2 H+ ⇌ CO2 + Diphosphate + Thiamin monophosphate in the cytosol. Thiamine-phosphate diphosphorylase, encoded by 1169336.3.166_5.peg.
- H2O + Thiamin → 4-Amino-5-hydroxymethyl-2-methylpyrimidine + 4-Methyl-5-(2-hydroxyethyl)-thiazole + H+ in the cytosol. thiaminase (EC 3.5.99.2), encoded by WP_001525740.1 or WE1_RS16700 or WP_001237072.1 or WP_001525929.1. MetaNetX MNXR5106.
- 4-Methyl-5-(2-hydroxyethyl)-thiazole + ATP → 4-Methyl-5-(2-phosphoethyl)-thiazole + ADP + H+ in the cytosol. hydroxyethylthiazole kinase (EC 2.7.1.50), encoded by WP_001525017.1 or WE1_RS10010. MetaNetX MNXR2946.
- 5-amino-1-(5-phospho-D-ribosyl)imidazole + H2O + NAD+ → 4-Amino-2-methyl-5-phosphomethylpyrimidine + 2 Formate + 3 H+ + NADH in the cytosol. 4-amino-2-methyl-5-phosphomethylpyrimidine synthetase, no gene assigned. MetaNetX MNXR68362.
- 5-amino-1-(5-phospho-D-ribosyl)imidazole + S-Adenosyl-L-methionine → 4-Amino-2-methyl-5-phosphomethylpyrimidine + carbon monoxide + 5-Deoxyadenosine + Formate + 2 H+ + L-methionine in the cytosol. 4-amino-2-methyl-5-phosphomethylpyrimidine synthetase, encoded by 1169336.3.167_16.peg.
- Adenylyl-[ThiS protein] + S-sulfanylcysteine-[IscS protein] + NADPH ⇌ AMP + HS-[IscS protein] + NADP+ + Thiocarboxy-[ThiS protein] in the cytosol. tRNA uracil 4-sulfurtransferase, encoded by 1169336.3.1029_15.peg.
- 1-deoxy-D-xylulose 5-phosphate + Iminoglycine + Thiocarboxy-[ThiS protein] ⇌ 2-[(2R,5Z)-2-Carboxy-4-methylthiazol-5(2H)-ylidene]ethyl phosphate + 2 H2O + H+ + [ThiS protein] in the cytosol. Thiazole synthase, encoded by 1169336.3.163.peg.
- ATP + L-cysteine + 1-deoxy-D-xylulose 5-phosphate + L-tyrosine → 4-Hydroxy-benzyl alcohol + 4-Methyl-5-(2-phosphoethyl)-thiazole + L-alanine + AMP + CO2 + H2O + H+ + Diphosphate in the cytosol. thiazole phosphate synthesis, encoded by WE1_RS21880 and unknown gene and WP_000144570.1 and (WP_001523629.1 or WE1_RS21875) and unknown gene and WE1_RS21870. MetaNetX MNXR69971.

Genes: WE1_RS21860, 1169336.3.167_16.peg, 1169336.3.163.peg, WP_001525017.1, WE1_RS10010, WE1_RS10015, 1169336.3.2662_18.peg, 1169336.3.1029_15.peg, WP_001524854.1, WE1_RS21880, WP_000144570.1, WP_001523629.1, WE1_RS21875, WE1_RS21870, WE1_RS14770, WP_001116605.1, WP_001525740.1, WE1_RS16700, WP_001237072.1, WP_001525929.1, WE1_RS17780, WP_000742109.1, WE1_RS21865, 1169336.3.166_5.peg